AGORA2 Salmonella enterica subsp enterica serovar Agona str 65 H 72: Others
Organism: Salmonella enterica subsp enterica serovar Agona str 65 H 72
7 reactions and 10 genes.

1. Carnityl-CoA dehydratse (CRNCDH), EC 4.2.1.149
   L-Carnitinyl-CoA <=> crotonobetainyl-CoA + H2O  (cytosol)
   Genes: SA65_RS09495 or WP_000004376.1

2. 2,3-dihydroxybenzoate adenylate synthase (DHBS), EC 2.7.7.58
   2,3-Dihydroxybenzoate + ATP + H+ => (2,3-Dihydroxybenzoyl)adenylate + Diphosphate  (cytosol)
   Genes: SA65_RS26725

3. Protein arginine iminohydrolase (PARGIH)
   L-Arginyl-Protein + H2O + H+ <=> Ammonium + Protein L-citrulline  (cytosol)
   Genes: SA65_RS18770

4. NADPH protein-disulfide oxidoreductase (PRODTHLOX)
   NADP+ + Protein dithiol <=> H+ + NADPH + Protein disulfide  (cytosol)
   Genes: SA65_RS22435

5. Tricarballylate oxidase (TCBO)
   Ubiquinone-8 + Tricarballylate => cis-Aconitate + Ubiquinol-8  (cytosol)
   Genes: SA65_RS11145 and SA65_RS11140

6. triphosphoribosyl-dephospho-CoA synthase (TPRDPCOAS)
   ATP + Dephospho-CoA + H+ <=> Adenine + 2-(5-triphosphoribosyl)-3-dephospho-CoA  (cytosol)
   Genes: WP_000706208.1 or SA65_RS17955

7. Peptide-methionine thioredoxin-disulfide S-oxidoreductase (TRDOXOX)
   H2O + Peptide-L-methionine + Oxidized thioredoxin <=> Peptide-L-methionine (R)-S-oxide + Reduced thioredoxin  (cytosol)
   Genes: SA65_RS19870